One subsystem of SRR9222088.asm1 (Gibbons-Lab/2021_microbiome_course_data), a genome-scale metabolic model of an organism or community that the file does not name: 22 reactions and 22 genes.
The model file names no subsystems; reactions are grouped by the subsystem or pathway that their identifiers have in BiGG, VMH, KEGG or MetaCyc, so a group may be only a fragment of its pathway.

- Ethanol + NADP+ ⇌ Acetaldehyde + H+ + NADPH in the cytosol. Alcohol dehydrogenase (ethanol, NADP) (EC 1.1.1.1, 1.1.1.184, 1.1.1.2, 1.1.1.21, 1.1.1.71), encoded by k141_121_3 or k141_190_50. KEGG R00746; MetaNetX MNXR95726.
- D-Glycerate 2-phosphate ⇌ H2O + Phosphoenolpyruvate in the cytosol. Enolase (EC 4.2.1.11), encoded by k141_120_26. Rhea 10164, 10165; KEGG R00658; MetaNetX MNXR97932.
- ADP + H+ + Phosphoenolpyruvate → ATP + Pyruvate in the cytosol. Pyruvate kinase (EC 2.7.1.40), encoded by k141_258_111. Rhea 18157, 18158; KEGG R00200; MetaNetX MNXR103371.
- L-Lactate + NAD+ ⇌ H+ + NADH + Pyruvate in the cytosol. L-lactate dehydrogenase (EC 1.1.1.27), encoded by k141_236_21. Rhea 23444, 23445; KEGG R00703; MetaNetX MNXR101040.
- CoA + NAD+ + Pyruvate → Acetyl-CoA + CO2 + NADH in the cytosol. Pyruvate dehydrogenase (EC 1.2.1.51, 1.2.4.1, 1.8.1.4, 2.3.1.12), encoded by k141_258_151 or k141_258_152 or (k141_258_151 and k141_258_152) or (k141_258_151 and k141_94_32). Rhea 28042, 28043; KEGG R00209; MetaNetX MNXR102425.
- ATP + H2O + Pyruvate → AMP + 2 H+ + Phosphoenolpyruvate + Phosphate in the cytosol. Phosphoenolpyruvate synthase (EC 2.7.9.2), encoded by k141_323_43. Rhea 11364, 11365; KEGG R00199; MetaNetX MNXR103140.
- D-Fructose 1,6-bisphosphate ⇌ Dihydroxyacetone phosphate + Glyceraldehyde 3-phosphate in the cytosol. Fructose-bisphosphate aldolase (EC 4.1.2.13), encoded by k141_44_1. Rhea 14729, 14730; KEGG R01068; MetaNetX MNXR99459.
- Dihydroxyacetone phosphate ⇌ Glyceraldehyde 3-phosphate in the cytosol. Triose-phosphate isomerase (EC 5.3.1.1), encoded by k141_343_6 or k141_44_54. Rhea 18585, 18586; KEGG R01015; MetaNetX MNXR104918.
- D-Fructose 6-phosphate ⇌ Dihydroxyacetone + Glyceraldehyde 3-phosphate in the cytosol. Fructose 6-phosphate aldolase (EC 4.1.2), no gene assigned. Rhea 28002, 28003; MetaNetX MNXR99075.
- Glyceraldehyde 3-phosphate + NAD+ + Phosphate ⇌ 3-Phospho-D-glyceroyl phosphate + H+ + NADH in the cytosol. Glyceraldehyde-3-phosphate dehydrogenase (EC 1.2.1.12, 1.2.1.59), encoded by k141_44_55. Rhea 10300, 10301; KEGG R01061; MetaNetX MNXR100040.
- 3-Phospho-D-glyceroyl phosphate + H+ + NADPH → Glyceraldehyde 3-phosphate + NADP+ + Phosphate in the cytosol. Glyceraldehyde-3-phosphate dehydrogenase (NAD(P)+) (phosphorylating) (EC 1.2.1.13, 1.2.1.59), encoded by k141_44_55. Rhea 10296, 10297; KEGG R01063; MetaNetX MNXR100041.
- 3-Phospho-D-glycerate + ATP ⇌ 3-Phospho-D-glyceroyl phosphate + ADP in the cytosol. Phosphoglycerate kinase (EC 2.7.2.3), encoded by k141_44_54. Rhea 14801, 14802; KEGG R01512; MetaNetX MNXR102538.
- D-Fructose 1,6-bisphosphate + H2O → D-Fructose 6-phosphate + Phosphate in the cytosol. Fructose-bisphosphatase (EC 3.1.3.11), encoded by k141_120_7 or k141_44_82. Rhea 11064, 11065; MetaNetX MNXR99465.
- Beta D glucose 6 phosphate ⇌ D-Fructose 6-phosphate in the cytosol. Glucose 6 phosphate isomerase (EC 5.3.1.9), encoded by k141_134_12. KEGG R03321; MetaNetX MNXR99910.
- D-Glucose 6-phosphate ⇌ D-Fructose 6-phosphate in the cytosol. Glucose-6-phosphate isomerase (EC 5.3.1.9), encoded by k141_134_12. MetaNetX MNXR102535.
- Alpha-D-glucose 6 phosphate ⇌ D-Fructose 6-phosphate in the cytosol. Glucose-6-phosphateisomerase,glycosome, encoded by k141_134_12.
- D-Glucose 1-phosphate + H2O → D-Glucose + Phosphate in the cytosol. Glucose-1-phosphatase (EC 3.1.3.10), encoded by k141_153_105. Rhea 19933, 19934; KEGG R00304; MetaNetX MNXR99844.
- D-Glucose 6-phosphate + H2O → D-Glucose + Phosphate in the cytosol. Glucose-6-phosphate phosphatase (EC 3.1.3.58, 3.1.3.9), encoded by k141_153_105. Rhea 16689, 16690; KEGG R00303; MetaNetX MNXR99912.
- Dihydrolipolprotein H2S2X + NAD+ → H+ + Lipoylprotein S2X + NADH in the cytosol. Glycine-cleavage complex (EC 1.8.1.4), encoded by k141_258_152. KEGG R03815; MetaNetX MNXR100069.
- ATP + D-Glucose 1-phosphate + H+ → ADPglucose + Diphosphate in the cytosol. Glucose-1-phosphate adenylyltransferase (EC 2.7.7.27), encoded by k141_153_43 or k141_183_8. Rhea 12120, 12121; KEGG R00948; MetaNetX MNXR100243.
- GTP + Oxaloacetate → CO2 + GDP + Phosphoenolpyruvate in the cytosol. Phosphoenolpyruvate carboxykinase (GTP) (EC 4.1.1.32), encoded by k141_236_14. Rhea 10388, 10389; KEGG R00431; MetaNetX MNXR102487.
- D-Glycerate 2-phosphate ⇌ 3-Phospho-D-glycerate in the cytosol. Phosphoglycerate mutase (EC 5.4.2.1, 5.4.2.11, 5.4.2.12), encoded by k141_0_31 or k141_94_97. Rhea 15901, 15902; KEGG R01518; MetaNetX MNXR102547.

Subsystem: Glycolysis / Gluconeogenesis